pyruvate fermentation to acetate II in Pseudomonas putida KT2440
Subsystem of RA8 (SystemsBioinformatics/pub-data), a genome-scale metabolic model of Pseudomonas putida KT2440. It holds 3 reactions and 4 genes.

1. pyruvate dehydrogenase
   CoA + NAD+ + pyruvate → acetyl-CoA + CO2 + NADH  (system)
   Genes: PP_0339 or PP_4187

2. phosphotransacetylase;phosphate acetyltransferase, EC 2.3.1.8
   acetyl-CoA + phosphate ⇌ acetyl phosphate + CoA  (system)
   Genes: PP_0774

3. acetate kinase, EC 2.7.2.1
   acetate + ATP ⇌ acetyl phosphate + ADP  (system)
   Genes: PP_1457